ecModel_batch (SysBioChalmers/EnzymeConstrained_humanModels): Fatty acid activation (cytosolic) (part 1 of 3)
Organism: Homo sapiens
603 reactions and 6 genes.

reaction | equation | compartment | EC | gene rule | PMID
(arm) | ATP + CoA + oleate => pmet_HMR_0263 | cytosol | - | ACSL4 or ACSL3 or ACSL1 or ACSL5 | -
(No1) | 0.0095785 prot_O60488 [extracellular] + pmet_HMR_0263 [cytosol] => AMP [cytosol] + oleoyl-CoA [cytosol] + PPi [cytosol] | several | - | ACSL4 | -
(No2) | 0.0095785 prot_O95573 [extracellular] + pmet_HMR_0263 [cytosol] => AMP [cytosol] + oleoyl-CoA [cytosol] + PPi [cytosol] | several | - | ACSL3 | -
(No3) | 0.0095785 prot_P33121 [extracellular] + pmet_HMR_0263 [cytosol] => AMP [cytosol] + oleoyl-CoA [cytosol] + PPi [cytosol] | several | - | ACSL1 | -
(No4) | 0.0095785 prot_Q9ULC5 [extracellular] + pmet_HMR_0263 [cytosol] => AMP [cytosol] + oleoyl-CoA [cytosol] + PPi [cytosol] | several | - | ACSL5 | -
(No1) | AMP [cytosol] + butyryl-CoA [cytosol] + PPi [cytosol] + 4.5914e-06 prot_Q53FZ2 [extracellular] => ATP [cytosol] + butyrate [cytosol] + CoA [cytosol] | several | - | ACSM3 | -
(reversible) (No1) | ATP [cytosol] + butyrate [cytosol] + CoA [cytosol] + 4.5914e-06 prot_Q53FZ2 [extracellular] => AMP [cytosol] + butyryl-CoA [cytosol] + PPi [cytosol] | several | - | ACSM3 | -
(No1) | AMP [cytosol] + pentanoyl-CoA [cytosol] + PPi [cytosol] + 4.5914e-06 prot_Q53FZ2 [extracellular] => ATP [cytosol] + CoA [cytosol] + valeric acid [cytosol] | several | - | ACSM3 | -
(reversible) (No1) | ATP [cytosol] + CoA [cytosol] + valeric acid [cytosol] + 4.5914e-06 prot_Q53FZ2 [extracellular] => AMP [cytosol] + pentanoyl-CoA [cytosol] + PPi [cytosol] | several | - | ACSM3 | -
(No1) | AMP [cytosol] + hexanoyl-CoA [cytosol] + PPi [cytosol] + 4.5914e-06 prot_Q53FZ2 [extracellular] => ATP [cytosol] + CoA [cytosol] + hexanoic acid [cytosol] | several | - | ACSM3 | -
(reversible) (No1) | ATP [cytosol] + CoA [cytosol] + hexanoic acid [cytosol] + 4.5914e-06 prot_Q53FZ2 [extracellular] => AMP [cytosol] + hexanoyl-CoA [cytosol] + PPi [cytosol] | several | - | ACSM3 | -
(No1) | AMP [cytosol] + heptanoyl-CoA [cytosol] + PPi [cytosol] + 4.5914e-06 prot_Q53FZ2 [extracellular] => ATP [cytosol] + CoA [cytosol] + heptylic acid [cytosol] | several | - | ACSM3 | -
(reversible) (No1) | ATP [cytosol] + CoA [cytosol] + heptylic acid [cytosol] + 4.5914e-06 prot_Q53FZ2 [extracellular] => AMP [cytosol] + heptanoyl-CoA [cytosol] + PPi [cytosol] | several | - | ACSM3 | -
(No1) | AMP [cytosol] + octanoyl-CoA [cytosol] + PPi [cytosol] + 4.5914e-06 prot_Q53FZ2 [extracellular] => ATP [cytosol] + CoA [cytosol] + octanoic acid [cytosol] | several | - | ACSM3 | -
(reversible) (No1) | ATP [cytosol] + CoA [cytosol] + octanoic acid [cytosol] + 4.5914e-06 prot_Q53FZ2 [extracellular] => AMP [cytosol] + octanoyl-CoA [cytosol] + PPi [cytosol] | several | - | ACSM3 | -
(No1) | AMP [cytosol] + nonanoyl-CoA [cytosol] + PPi [cytosol] + 4.5914e-06 prot_Q53FZ2 [extracellular] => ATP [cytosol] + CoA [cytosol] + nonanoic acid [cytosol] | several | - | ACSM3 | -
(reversible) (No1) | ATP [cytosol] + CoA [cytosol] + nonanoic acid [cytosol] + 4.5914e-06 prot_Q53FZ2 [extracellular] => AMP [cytosol] + nonanoyl-CoA [cytosol] + PPi [cytosol] | several | - | ACSM3 | -
(No1) | AMP [cytosol] + decanoyl-CoA [cytosol] + PPi [cytosol] + 4.5914e-06 prot_Q53FZ2 [extracellular] => ATP [cytosol] + CoA [cytosol] + decanoic acid [cytosol] | several | - | ACSM3 | -
(reversible) (No1) | ATP [cytosol] + CoA [cytosol] + decanoic acid [cytosol] + 4.5914e-06 prot_Q53FZ2 [extracellular] => AMP [cytosol] + decanoyl-CoA [cytosol] + PPi [cytosol] | several | - | ACSM3 | -
(No1) | AMP [cytosol] + PPi [cytosol] + undecanoyl-CoA [cytosol] + 4.5914e-06 prot_Q53FZ2 [extracellular] => ATP [cytosol] + CoA [cytosol] + undecylic acid [cytosol] | several | - | ACSM3 | -
(reversible) (No1) | ATP [cytosol] + CoA [cytosol] + undecylic acid [cytosol] + 4.5914e-06 prot_Q53FZ2 [extracellular] => AMP [cytosol] + PPi [cytosol] + undecanoyl-CoA [cytosol] | several | - | ACSM3 | -
(arm) | AMP + lauroyl-CoA + PPi => pmet_HMR_0188 | cytosol | - | ACSL4 or ACSL3 or ACSL1 or ACSL5 | -
(No1) | pmet_HMR_0188 [cytosol] + 0.00023148 prot_O60488 [extracellular] => ATP [cytosol] + CoA [cytosol] + lauric acid [cytosol] | several | - | ACSL4 | -
(reversible) (arm) | ATP + CoA + lauric acid => pmet_HMR_0188_REV | cytosol | - | ACSL4 or ACSL3 or ACSL1 or ACSL5 | -
(reversible) (No1) | 0.0095785 prot_O60488 [extracellular] + pmet_HMR_0188_REV [cytosol] => AMP [cytosol] + lauroyl-CoA [cytosol] + PPi [cytosol] | several | - | ACSL4 | -
(reversible) (No2) | 0.0095785 prot_O95573 [extracellular] + pmet_HMR_0188_REV [cytosol] => AMP [cytosol] + lauroyl-CoA [cytosol] + PPi [cytosol] | several | - | ACSL3 | -
(reversible) (No3) | 0.0095785 prot_P33121 [extracellular] + pmet_HMR_0188_REV [cytosol] => AMP [cytosol] + lauroyl-CoA [cytosol] + PPi [cytosol] | several | - | ACSL1 | -
(reversible) (No4) | 0.0095785 prot_Q9ULC5 [extracellular] + pmet_HMR_0188_REV [cytosol] => AMP [cytosol] + lauroyl-CoA [cytosol] + PPi [cytosol] | several | - | ACSL5 | -
(No2) | pmet_HMR_0188 [cytosol] + 0.00023148 prot_O95573 [extracellular] => ATP [cytosol] + CoA [cytosol] + lauric acid [cytosol] | several | - | ACSL3 | -
(No3) | pmet_HMR_0188 [cytosol] + 0.00023148 prot_P33121 [extracellular] => ATP [cytosol] + CoA [cytosol] + lauric acid [cytosol] | several | - | ACSL1 | -
(No4) | pmet_HMR_0188 [cytosol] + 0.00023148 prot_Q9ULC5 [extracellular] => ATP [cytosol] + CoA [cytosol] + lauric acid [cytosol] | several | - | ACSL5 | -
(arm) | AMP + PPi + tridecanoyl-CoA => pmet_HMR_0192 | cytosol | - | ACSL4 or ACSL3 or ACSL1 or ACSL5 | -
(No1) | 0.00023148 prot_O60488 [extracellular] + pmet_HMR_0192 [cytosol] => ATP [cytosol] + CoA [cytosol] + tridecylic acid [cytosol] | several | - | ACSL4 | -
(reversible) (arm) | ATP + CoA + tridecylic acid => pmet_HMR_0192_REV | cytosol | - | ACSL4 or ACSL3 or ACSL1 or ACSL5 | -
(reversible) (No1) | 0.0095785 prot_O60488 [extracellular] + pmet_HMR_0192_REV [cytosol] => AMP [cytosol] + PPi [cytosol] + tridecanoyl-CoA [cytosol] | several | - | ACSL4 | -
(reversible) (No2) | 0.0095785 prot_O95573 [extracellular] + pmet_HMR_0192_REV [cytosol] => AMP [cytosol] + PPi [cytosol] + tridecanoyl-CoA [cytosol] | several | - | ACSL3 | -
(reversible) (No3) | 0.0095785 prot_P33121 [extracellular] + pmet_HMR_0192_REV [cytosol] => AMP [cytosol] + PPi [cytosol] + tridecanoyl-CoA [cytosol] | several | - | ACSL1 | -
(reversible) (No4) | 0.0095785 prot_Q9ULC5 [extracellular] + pmet_HMR_0192_REV [cytosol] => AMP [cytosol] + PPi [cytosol] + tridecanoyl-CoA [cytosol] | several | - | ACSL5 | -
(No2) | 0.00023148 prot_O95573 [extracellular] + pmet_HMR_0192 [cytosol] => ATP [cytosol] + CoA [cytosol] + tridecylic acid [cytosol] | several | - | ACSL3 | -
(No3) | 0.00023148 prot_P33121 [extracellular] + pmet_HMR_0192 [cytosol] => ATP [cytosol] + CoA [cytosol] + tridecylic acid [cytosol] | several | - | ACSL1 | -
(No4) | 0.00023148 prot_Q9ULC5 [extracellular] + pmet_HMR_0192 [cytosol] => ATP [cytosol] + CoA [cytosol] + tridecylic acid [cytosol] | several | - | ACSL5 | -
(arm) | AMP + myristoyl-CoA + PPi => pmet_HMR_0196 | cytosol | - | ACSL4 or ACSL3 or ACSL1 or ACSL5 | -
(No1) | 0.00023148 prot_O60488 [extracellular] + pmet_HMR_0196 [cytosol] => ATP [cytosol] + CoA [cytosol] + myristic acid [cytosol] | several | - | ACSL4 | -
(reversible) (arm) | ATP + CoA + myristic acid => pmet_HMR_0196_REV | cytosol | - | ACSL4 or ACSL3 or ACSL1 or ACSL5 | -
(reversible) (No1) | 0.0095785 prot_O60488 [extracellular] + pmet_HMR_0196_REV [cytosol] => AMP [cytosol] + myristoyl-CoA [cytosol] + PPi [cytosol] | several | - | ACSL4 | -
(reversible) (No2) | 0.0095785 prot_O95573 [extracellular] + pmet_HMR_0196_REV [cytosol] => AMP [cytosol] + myristoyl-CoA [cytosol] + PPi [cytosol] | several | - | ACSL3 | -
(reversible) (No3) | 0.0095785 prot_P33121 [extracellular] + pmet_HMR_0196_REV [cytosol] => AMP [cytosol] + myristoyl-CoA [cytosol] + PPi [cytosol] | several | - | ACSL1 | -
(reversible) (No4) | 0.0095785 prot_Q9ULC5 [extracellular] + pmet_HMR_0196_REV [cytosol] => AMP [cytosol] + myristoyl-CoA [cytosol] + PPi [cytosol] | several | - | ACSL5 | -
(No2) | 0.00023148 prot_O95573 [extracellular] + pmet_HMR_0196 [cytosol] => ATP [cytosol] + CoA [cytosol] + myristic acid [cytosol] | several | - | ACSL3 | -
(No3) | 0.00023148 prot_P33121 [extracellular] + pmet_HMR_0196 [cytosol] => ATP [cytosol] + CoA [cytosol] + myristic acid [cytosol] | several | - | ACSL1 | -
(No4) | 0.00023148 prot_Q9ULC5 [extracellular] + pmet_HMR_0196 [cytosol] => ATP [cytosol] + CoA [cytosol] + myristic acid [cytosol] | several | - | ACSL5 | -
(arm) | (9E)-tetradecenoic acid + ATP + CoA => pmet_HMR_0200 | cytosol | - | ACSL4 or ACSL3 or ACSL1 or ACSL5 | -
(No1) | 0.0095785 prot_O60488 [extracellular] + pmet_HMR_0200 [cytosol] => (9E)-tetradecenoyl-CoA [cytosol] + AMP [cytosol] + PPi [cytosol] | several | - | ACSL4 | -
(reversible) (arm) | (9E)-tetradecenoyl-CoA + AMP + PPi => pmet_HMR_0200_REV | cytosol | - | ACSL4 or ACSL3 or ACSL1 or ACSL5 | -
(reversible) (No1) | 0.00023148 prot_O60488 [extracellular] + pmet_HMR_0200_REV [cytosol] => (9E)-tetradecenoic acid [cytosol] + ATP [cytosol] + CoA [cytosol] | several | - | ACSL4 | -
(reversible) (No2) | 0.00023148 prot_O95573 [extracellular] + pmet_HMR_0200_REV [cytosol] => (9E)-tetradecenoic acid [cytosol] + ATP [cytosol] + CoA [cytosol] | several | - | ACSL3 | -
(reversible) (No3) | 0.00023148 prot_P33121 [extracellular] + pmet_HMR_0200_REV [cytosol] => (9E)-tetradecenoic acid [cytosol] + ATP [cytosol] + CoA [cytosol] | several | - | ACSL1 | -
(reversible) (No4) | 0.00023148 prot_Q9ULC5 [extracellular] + pmet_HMR_0200_REV [cytosol] => (9E)-tetradecenoic acid [cytosol] + ATP [cytosol] + CoA [cytosol] | several | - | ACSL5 | -
(No2) | 0.0095785 prot_O95573 [extracellular] + pmet_HMR_0200 [cytosol] => (9E)-tetradecenoyl-CoA [cytosol] + AMP [cytosol] + PPi [cytosol] | several | - | ACSL3 | -
(No3) | 0.0095785 prot_P33121 [extracellular] + pmet_HMR_0200 [cytosol] => (9E)-tetradecenoyl-CoA [cytosol] + AMP [cytosol] + PPi [cytosol] | several | - | ACSL1 | -
(No4) | 0.0095785 prot_Q9ULC5 [extracellular] + pmet_HMR_0200 [cytosol] => (9E)-tetradecenoyl-CoA [cytosol] + AMP [cytosol] + PPi [cytosol] | several | - | ACSL5 | -
(arm) | (7Z)-tetradecenoic acid + ATP + CoA => pmet_HMR_0204 | cytosol | - | ACSL4 or ACSL3 or ACSL1 or ACSL5 | -
(No1) | 0.0095785 prot_O60488 [extracellular] + pmet_HMR_0204 [cytosol] => (7Z)-tetradecenoyl-CoA [cytosol] + AMP [cytosol] + PPi [cytosol] | several | - | ACSL4 | -
(reversible) (arm) | (7Z)-tetradecenoyl-CoA + AMP + PPi => pmet_HMR_0204_REV | cytosol | - | ACSL4 or ACSL3 or ACSL1 or ACSL5 | -
(reversible) (No1) | 0.00023148 prot_O60488 [extracellular] + pmet_HMR_0204_REV [cytosol] => (7Z)-tetradecenoic acid [cytosol] + ATP [cytosol] + CoA [cytosol] | several | - | ACSL4 | -
(reversible) (No2) | 0.00023148 prot_O95573 [extracellular] + pmet_HMR_0204_REV [cytosol] => (7Z)-tetradecenoic acid [cytosol] + ATP [cytosol] + CoA [cytosol] | several | - | ACSL3 | -
(reversible) (No3) | 0.00023148 prot_P33121 [extracellular] + pmet_HMR_0204_REV [cytosol] => (7Z)-tetradecenoic acid [cytosol] + ATP [cytosol] + CoA [cytosol] | several | - | ACSL1 | -
(reversible) (No4) | 0.00023148 prot_Q9ULC5 [extracellular] + pmet_HMR_0204_REV [cytosol] => (7Z)-tetradecenoic acid [cytosol] + ATP [cytosol] + CoA [cytosol] | several | - | ACSL5 | -
(No2) | 0.0095785 prot_O95573 [extracellular] + pmet_HMR_0204 [cytosol] => (7Z)-tetradecenoyl-CoA [cytosol] + AMP [cytosol] + PPi [cytosol] | several | - | ACSL3 | -
(No3) | 0.0095785 prot_P33121 [extracellular] + pmet_HMR_0204 [cytosol] => (7Z)-tetradecenoyl-CoA [cytosol] + AMP [cytosol] + PPi [cytosol] | several | - | ACSL1 | -
(No4) | 0.0095785 prot_Q9ULC5 [extracellular] + pmet_HMR_0204 [cytosol] => (7Z)-tetradecenoyl-CoA [cytosol] + AMP [cytosol] + PPi [cytosol] | several | - | ACSL5 | -
(arm) | 5-tetradecenoyl-CoA + AMP + PPi => pmet_HMR_0209 | cytosol | - | ACSL4 or ACSL3 or ACSL1 or ACSL5 | -
(No1) | 0.00023148 prot_O60488 [extracellular] + pmet_HMR_0209 [cytosol] => ATP [cytosol] + CoA [cytosol] + physeteric acid [cytosol] | several | - | ACSL4 | -
(reversible) (arm) | ATP + CoA + physeteric acid => pmet_HMR_0209_REV | cytosol | - | ACSL4 or ACSL3 or ACSL1 or ACSL5 | -
(reversible) (No1) | 0.0095785 prot_O60488 [extracellular] + pmet_HMR_0209_REV [cytosol] => 5-tetradecenoyl-CoA [cytosol] + AMP [cytosol] + PPi [cytosol] | several | - | ACSL4 | -
(reversible) (No2) | 0.0095785 prot_O95573 [extracellular] + pmet_HMR_0209_REV [cytosol] => 5-tetradecenoyl-CoA [cytosol] + AMP [cytosol] + PPi [cytosol] | several | - | ACSL3 | -
(reversible) (No3) | 0.0095785 prot_P33121 [extracellular] + pmet_HMR_0209_REV [cytosol] => 5-tetradecenoyl-CoA [cytosol] + AMP [cytosol] + PPi [cytosol] | several | - | ACSL1 | -
(reversible) (No4) | 0.0095785 prot_Q9ULC5 [extracellular] + pmet_HMR_0209_REV [cytosol] => 5-tetradecenoyl-CoA [cytosol] + AMP [cytosol] + PPi [cytosol] | several | - | ACSL5 | -
(No2) | 0.00023148 prot_O95573 [extracellular] + pmet_HMR_0209 [cytosol] => ATP [cytosol] + CoA [cytosol] + physeteric acid [cytosol] | several | - | ACSL3 | -
(No3) | 0.00023148 prot_P33121 [extracellular] + pmet_HMR_0209 [cytosol] => ATP [cytosol] + CoA [cytosol] + physeteric acid [cytosol] | several | - | ACSL1 | -
(No4) | 0.00023148 prot_Q9ULC5 [extracellular] + pmet_HMR_0209 [cytosol] => ATP [cytosol] + CoA [cytosol] + physeteric acid [cytosol] | several | - | ACSL5 | -
(arm) | AMP + pentadecanoyl-CoA + PPi => pmet_HMR_0213 | cytosol | - | ACSL4 or ACSL3 or ACSL1 or ACSL5 | -
(No1) | 0.00023148 prot_O60488 [extracellular] + pmet_HMR_0213 [cytosol] => ATP [cytosol] + CoA [cytosol] + pentadecylic acid [cytosol] | several | - | ACSL4 | -
(reversible) (arm) | ATP + CoA + pentadecylic acid => pmet_HMR_0213_REV | cytosol | - | ACSL4 or ACSL3 or ACSL1 or ACSL5 | -
(reversible) (No1) | 0.0095785 prot_O60488 [extracellular] + pmet_HMR_0213_REV [cytosol] => AMP [cytosol] + pentadecanoyl-CoA [cytosol] + PPi [cytosol] | several | - | ACSL4 | -
(reversible) (No2) | 0.0095785 prot_O95573 [extracellular] + pmet_HMR_0213_REV [cytosol] => AMP [cytosol] + pentadecanoyl-CoA [cytosol] + PPi [cytosol] | several | - | ACSL3 | -
(reversible) (No3) | 0.0095785 prot_P33121 [extracellular] + pmet_HMR_0213_REV [cytosol] => AMP [cytosol] + pentadecanoyl-CoA [cytosol] + PPi [cytosol] | several | - | ACSL1 | -
(reversible) (No4) | 0.0095785 prot_Q9ULC5 [extracellular] + pmet_HMR_0213_REV [cytosol] => AMP [cytosol] + pentadecanoyl-CoA [cytosol] + PPi [cytosol] | several | - | ACSL5 | -
(No2) | 0.00023148 prot_O95573 [extracellular] + pmet_HMR_0213 [cytosol] => ATP [cytosol] + CoA [cytosol] + pentadecylic acid [cytosol] | several | - | ACSL3 | -
(No3) | 0.00023148 prot_P33121 [extracellular] + pmet_HMR_0213 [cytosol] => ATP [cytosol] + CoA [cytosol] + pentadecylic acid [cytosol] | several | - | ACSL1 | -
(No4) | 0.00023148 prot_Q9ULC5 [extracellular] + pmet_HMR_0213 [cytosol] => ATP [cytosol] + CoA [cytosol] + pentadecylic acid [cytosol] | several | - | ACSL5 | -
(arm) | AMP + palmitoyl-CoA + PPi => pmet_HMR_0217 | cytosol | - | ACSL4 or ACSL3 or ACSL1 or ACSL5 | -
(No1) | 0.00023148 prot_O60488 [extracellular] + pmet_HMR_0217 [cytosol] => ATP [cytosol] + CoA [cytosol] + palmitate [cytosol] | several | - | ACSL4 | -
(reversible) (arm) | ATP + CoA + palmitate => pmet_HMR_0217_REV | cytosol | - | ACSL4 or ACSL3 or ACSL1 or ACSL5 | -
(reversible) (No1) | 0.0095785 prot_O60488 [extracellular] + pmet_HMR_0217_REV [cytosol] => AMP [cytosol] + palmitoyl-CoA [cytosol] + PPi [cytosol] | several | - | ACSL4 | -
(reversible) (No2) | 0.0095785 prot_O95573 [extracellular] + pmet_HMR_0217_REV [cytosol] => AMP [cytosol] + palmitoyl-CoA [cytosol] + PPi [cytosol] | several | - | ACSL3 | -
(reversible) (No3) | 0.0095785 prot_P33121 [extracellular] + pmet_HMR_0217_REV [cytosol] => AMP [cytosol] + palmitoyl-CoA [cytosol] + PPi [cytosol] | several | - | ACSL1 | -
(reversible) (No4) | 0.0095785 prot_Q9ULC5 [extracellular] + pmet_HMR_0217_REV [cytosol] => AMP [cytosol] + palmitoyl-CoA [cytosol] + PPi [cytosol] | several | - | ACSL5 | -
(No2) | 0.00023148 prot_O95573 [extracellular] + pmet_HMR_0217 [cytosol] => ATP [cytosol] + CoA [cytosol] + palmitate [cytosol] | several | - | ACSL3 | -
(No3) | 0.00023148 prot_P33121 [extracellular] + pmet_HMR_0217 [cytosol] => ATP [cytosol] + CoA [cytosol] + palmitate [cytosol] | several | - | ACSL1 | -
(No4) | 0.00023148 prot_Q9ULC5 [extracellular] + pmet_HMR_0217 [cytosol] => ATP [cytosol] + CoA [cytosol] + palmitate [cytosol] | several | - | ACSL5 | -
(arm) | AMP + palmitoleoyl-CoA + PPi => pmet_HMR_0226 | cytosol | - | ACSL4 or ACSL3 or ACSL1 or ACSL5 | -
(No1) | 0.00023148 prot_O60488 [extracellular] + pmet_HMR_0226 [cytosol] => ATP [cytosol] + CoA [cytosol] + palmitolate [cytosol] | several | - | ACSL4 | -
(reversible) (arm) | ATP + CoA + palmitolate => pmet_HMR_0226_REV | cytosol | - | ACSL4 or ACSL3 or ACSL1 or ACSL5 | -
(reversible) (No1) | 0.0095785 prot_O60488 [extracellular] + pmet_HMR_0226_REV [cytosol] => AMP [cytosol] + palmitoleoyl-CoA [cytosol] + PPi [cytosol] | several | - | ACSL4 | -
(reversible) (No2) | 0.0095785 prot_O95573 [extracellular] + pmet_HMR_0226_REV [cytosol] => AMP [cytosol] + palmitoleoyl-CoA [cytosol] + PPi [cytosol] | several | - | ACSL3 | -
(reversible) (No3) | 0.0095785 prot_P33121 [extracellular] + pmet_HMR_0226_REV [cytosol] => AMP [cytosol] + palmitoleoyl-CoA [cytosol] + PPi [cytosol] | several | - | ACSL1 | -
(reversible) (No4) | 0.0095785 prot_Q9ULC5 [extracellular] + pmet_HMR_0226_REV [cytosol] => AMP [cytosol] + palmitoleoyl-CoA [cytosol] + PPi [cytosol] | several | - | ACSL5 | -
(No2) | 0.00023148 prot_O95573 [extracellular] + pmet_HMR_0226 [cytosol] => ATP [cytosol] + CoA [cytosol] + palmitolate [cytosol] | several | - | ACSL3 | -
(No3) | 0.00023148 prot_P33121 [extracellular] + pmet_HMR_0226 [cytosol] => ATP [cytosol] + CoA [cytosol] + palmitolate [cytosol] | several | - | ACSL1 | -
(No4) | 0.00023148 prot_Q9ULC5 [extracellular] + pmet_HMR_0226 [cytosol] => ATP [cytosol] + CoA [cytosol] + palmitolate [cytosol] | several | - | ACSL5 | -
(arm) | 7-hexadecenoyl-CoA + AMP + PPi => pmet_HMR_0233 | cytosol | - | ACSL4 or ACSL3 or ACSL1 or ACSL5 | -
(No1) | 0.00023148 prot_O60488 [extracellular] + pmet_HMR_0233 [cytosol] => 7-palmitoleic acid [cytosol] + ATP [cytosol] + CoA [cytosol] | several | - | ACSL4 | -
(reversible) (arm) | 7-palmitoleic acid + ATP + CoA => pmet_HMR_0233_REV | cytosol | - | ACSL4 or ACSL3 or ACSL1 or ACSL5 | -
(reversible) (No1) | 0.0095785 prot_O60488 [extracellular] + pmet_HMR_0233_REV [cytosol] => 7-hexadecenoyl-CoA [cytosol] + AMP [cytosol] + PPi [cytosol] | several | - | ACSL4 | -
(reversible) (No2) | 0.0095785 prot_O95573 [extracellular] + pmet_HMR_0233_REV [cytosol] => 7-hexadecenoyl-CoA [cytosol] + AMP [cytosol] + PPi [cytosol] | several | - | ACSL3 | -
(reversible) (No3) | 0.0095785 prot_P33121 [extracellular] + pmet_HMR_0233_REV [cytosol] => 7-hexadecenoyl-CoA [cytosol] + AMP [cytosol] + PPi [cytosol] | several | - | ACSL1 | -
(reversible) (No4) | 0.0095785 prot_Q9ULC5 [extracellular] + pmet_HMR_0233_REV [cytosol] => 7-hexadecenoyl-CoA [cytosol] + AMP [cytosol] + PPi [cytosol] | several | - | ACSL5 | -
(No2) | 0.00023148 prot_O95573 [extracellular] + pmet_HMR_0233 [cytosol] => 7-palmitoleic acid [cytosol] + ATP [cytosol] + CoA [cytosol] | several | - | ACSL3 | -
(No3) | 0.00023148 prot_P33121 [extracellular] + pmet_HMR_0233 [cytosol] => 7-palmitoleic acid [cytosol] + ATP [cytosol] + CoA [cytosol] | several | - | ACSL1 | -
(No4) | 0.00023148 prot_Q9ULC5 [extracellular] + pmet_HMR_0233 [cytosol] => 7-palmitoleic acid [cytosol] + ATP [cytosol] + CoA [cytosol] | several | - | ACSL5 | -
(arm) | AMP + heptadecanoyl-CoA + PPi => pmet_HMR_0237 | cytosol | - | ACSL4 or ACSL3 or ACSL1 or ACSL5 | -
(No1) | 0.00023148 prot_O60488 [extracellular] + pmet_HMR_0237 [cytosol] => ATP [cytosol] + CoA [cytosol] + margaric acid [cytosol] | several | - | ACSL4 | -
(reversible) (arm) | ATP + CoA + margaric acid => pmet_HMR_0237_REV | cytosol | - | ACSL4 or ACSL3 or ACSL1 or ACSL5 | -
(reversible) (No1) | 0.0095785 prot_O60488 [extracellular] + pmet_HMR_0237_REV [cytosol] => AMP [cytosol] + heptadecanoyl-CoA [cytosol] + PPi [cytosol] | several | - | ACSL4 | -
(reversible) (No2) | 0.0095785 prot_O95573 [extracellular] + pmet_HMR_0237_REV [cytosol] => AMP [cytosol] + heptadecanoyl-CoA [cytosol] + PPi [cytosol] | several | - | ACSL3 | -
(reversible) (No3) | 0.0095785 prot_P33121 [extracellular] + pmet_HMR_0237_REV [cytosol] => AMP [cytosol] + heptadecanoyl-CoA [cytosol] + PPi [cytosol] | several | - | ACSL1 | -
(reversible) (No4) | 0.0095785 prot_Q9ULC5 [extracellular] + pmet_HMR_0237_REV [cytosol] => AMP [cytosol] + heptadecanoyl-CoA [cytosol] + PPi [cytosol] | several | - | ACSL5 | -
(No2) | 0.00023148 prot_O95573 [extracellular] + pmet_HMR_0237 [cytosol] => ATP [cytosol] + CoA [cytosol] + margaric acid [cytosol] | several | - | ACSL3 | -
(No3) | 0.00023148 prot_P33121 [extracellular] + pmet_HMR_0237 [cytosol] => ATP [cytosol] + CoA [cytosol] + margaric acid [cytosol] | several | - | ACSL1 | -
(No4) | 0.00023148 prot_Q9ULC5 [extracellular] + pmet_HMR_0237 [cytosol] => ATP [cytosol] + CoA [cytosol] + margaric acid [cytosol] | several | - | ACSL5 | -
(arm) | (10Z)-heptadecenoic acid + ATP + CoA => pmet_HMR_0241 | cytosol | - | ACSL4 or ACSL3 or ACSL1 or ACSL5 | -
(No1) | 0.0095785 prot_O60488 [extracellular] + pmet_HMR_0241 [cytosol] => (10Z)-heptadecenoyl-CoA [cytosol] + AMP [cytosol] + PPi [cytosol] | several | - | ACSL4 | -
(reversible) (arm) | (10Z)-heptadecenoyl-CoA + AMP + PPi => pmet_HMR_0241_REV | cytosol | - | ACSL4 or ACSL3 or ACSL1 or ACSL5 | -
(reversible) (No1) | 0.00023148 prot_O60488 [extracellular] + pmet_HMR_0241_REV [cytosol] => (10Z)-heptadecenoic acid [cytosol] + ATP [cytosol] + CoA [cytosol] | several | - | ACSL4 | -
(reversible) (No2) | 0.00023148 prot_O95573 [extracellular] + pmet_HMR_0241_REV [cytosol] => (10Z)-heptadecenoic acid [cytosol] + ATP [cytosol] + CoA [cytosol] | several | - | ACSL3 | -
(reversible) (No3) | 0.00023148 prot_P33121 [extracellular] + pmet_HMR_0241_REV [cytosol] => (10Z)-heptadecenoic acid [cytosol] + ATP [cytosol] + CoA [cytosol] | several | - | ACSL1 | -
(reversible) (No4) | 0.00023148 prot_Q9ULC5 [extracellular] + pmet_HMR_0241_REV [cytosol] => (10Z)-heptadecenoic acid [cytosol] + ATP [cytosol] + CoA [cytosol] | several | - | ACSL5 | -
(No2) | 0.0095785 prot_O95573 [extracellular] + pmet_HMR_0241 [cytosol] => (10Z)-heptadecenoyl-CoA [cytosol] + AMP [cytosol] + PPi [cytosol] | several | - | ACSL3 | -
(No3) | 0.0095785 prot_P33121 [extracellular] + pmet_HMR_0241 [cytosol] => (10Z)-heptadecenoyl-CoA [cytosol] + AMP [cytosol] + PPi [cytosol] | several | - | ACSL1 | -
(No4) | 0.0095785 prot_Q9ULC5 [extracellular] + pmet_HMR_0241 [cytosol] => (10Z)-heptadecenoyl-CoA [cytosol] + AMP [cytosol] + PPi [cytosol] | several | - | ACSL5 | -
(arm) | 9-heptadecenoyl-CoA + AMP + PPi => pmet_HMR_0245 | cytosol | - | ACSL4 or ACSL3 or ACSL1 or ACSL5 | -
(No1) | 0.00023148 prot_O60488 [extracellular] + pmet_HMR_0245 [cytosol] => 9-heptadecylenic acid [cytosol] + ATP [cytosol] + CoA [cytosol] | several | - | ACSL4 | -
(reversible) (arm) | 9-heptadecylenic acid + ATP + CoA => pmet_HMR_0245_REV | cytosol | - | ACSL4 or ACSL3 or ACSL1 or ACSL5 | -
(reversible) (No1) | 0.0095785 prot_O60488 [extracellular] + pmet_HMR_0245_REV [cytosol] => 9-heptadecenoyl-CoA [cytosol] + AMP [cytosol] + PPi [cytosol] | several | - | ACSL4 | -
(reversible) (No2) | 0.0095785 prot_O95573 [extracellular] + pmet_HMR_0245_REV [cytosol] => 9-heptadecenoyl-CoA [cytosol] + AMP [cytosol] + PPi [cytosol] | several | - | ACSL3 | -
(reversible) (No3) | 0.0095785 prot_P33121 [extracellular] + pmet_HMR_0245_REV [cytosol] => 9-heptadecenoyl-CoA [cytosol] + AMP [cytosol] + PPi [cytosol] | several | - | ACSL1 | -
(reversible) (No4) | 0.0095785 prot_Q9ULC5 [extracellular] + pmet_HMR_0245_REV [cytosol] => 9-heptadecenoyl-CoA [cytosol] + AMP [cytosol] + PPi [cytosol] | several | - | ACSL5 | -
(No2) | 0.00023148 prot_O95573 [extracellular] + pmet_HMR_0245 [cytosol] => 9-heptadecylenic acid [cytosol] + ATP [cytosol] + CoA [cytosol] | several | - | ACSL3 | -
(No3) | 0.00023148 prot_P33121 [extracellular] + pmet_HMR_0245 [cytosol] => 9-heptadecylenic acid [cytosol] + ATP [cytosol] + CoA [cytosol] | several | - | ACSL1 | -
(No4) | 0.00023148 prot_Q9ULC5 [extracellular] + pmet_HMR_0245 [cytosol] => 9-heptadecylenic acid [cytosol] + ATP [cytosol] + CoA [cytosol] | several | - | ACSL5 | -
(arm) | AMP + PPi + stearoyl-CoA => pmet_HMR_0249 | cytosol | - | ACSL4 or ACOT2 or ACSL3 or ACSL1 or ACSL5 | -
(No1) | 0.00023148 prot_O60488 [extracellular] + pmet_HMR_0249 [cytosol] => ATP [cytosol] + CoA [cytosol] + stearate [cytosol] | several | - | ACSL4 | -
(reversible) (arm) | ATP + CoA + stearate => pmet_HMR_0249_REV | cytosol | - | ACSL4 or ACOT2 or ACSL3 or ACSL1 or ACSL5 | -
(reversible) (No1) | 0.0095785 prot_O60488 [extracellular] + pmet_HMR_0249_REV [cytosol] => AMP [cytosol] + PPi [cytosol] + stearoyl-CoA [cytosol] | several | - | ACSL4 | -
(reversible) (No2) | 8.4175e-07 prot_P49753 [extracellular] + pmet_HMR_0249_REV [cytosol] => AMP [cytosol] + PPi [cytosol] + stearoyl-CoA [cytosol] | several | - | ACOT2 | -
(reversible) (No3) | 0.0095785 prot_O95573 [extracellular] + pmet_HMR_0249_REV [cytosol] => AMP [cytosol] + PPi [cytosol] + stearoyl-CoA [cytosol] | several | - | ACSL3 | -
(reversible) (No4) | 0.0095785 prot_P33121 [extracellular] + pmet_HMR_0249_REV [cytosol] => AMP [cytosol] + PPi [cytosol] + stearoyl-CoA [cytosol] | several | - | ACSL1 | -
(reversible) (No5) | 0.0095785 prot_Q9ULC5 [extracellular] + pmet_HMR_0249_REV [cytosol] => AMP [cytosol] + PPi [cytosol] + stearoyl-CoA [cytosol] | several | - | ACSL5 | -
(No2) | pmet_HMR_0249 [cytosol] + 0.01462 prot_P49753 [extracellular] => ATP [cytosol] + CoA [cytosol] + stearate [cytosol] | several | - | ACOT2 | -
(No3) | 0.00023148 prot_O95573 [extracellular] + pmet_HMR_0249 [cytosol] => ATP [cytosol] + CoA [cytosol] + stearate [cytosol] | several | - | ACSL3 | -
(No4) | 0.00023148 prot_P33121 [extracellular] + pmet_HMR_0249 [cytosol] => ATP [cytosol] + CoA [cytosol] + stearate [cytosol] | several | - | ACSL1 | -
(No5) | 0.00023148 prot_Q9ULC5 [extracellular] + pmet_HMR_0249 [cytosol] => ATP [cytosol] + CoA [cytosol] + stearate [cytosol] | several | - | ACSL5 | -
(arm) | (13Z)-octadecenoic acid + ATP + CoA => pmet_HMR_0255 | cytosol | - | ACSL4 or ACSL3 or ACSL1 or ACSL5 | -
(No1) | 0.0095785 prot_O60488 [extracellular] + pmet_HMR_0255 [cytosol] => (13Z)-octadecenoyl-CoA [cytosol] + AMP [cytosol] + PPi [cytosol] | several | - | ACSL4 | -
(arm) | (13Z)-octadecenoyl-CoA + AMP + PPi => pmet_HMR_0271 | cytosol | - | ACSL4 or ACSL3 or ACSL1 or ACSL5 | -
(No1) | 0.00023148 prot_O60488 [extracellular] + pmet_HMR_0271 [cytosol] => (7Z)-octadecenoic acid [cytosol] + ATP [cytosol] + CoA [cytosol] | several | - | ACSL4 | -
(reversible) (arm) | (7Z)-octadecenoic acid + ATP + CoA => pmet_HMR_0271_REV | cytosol | - | ACSL4 or ACSL3 or ACSL1 or ACSL5 | -
(reversible) (No1) | 0.0095785 prot_O60488 [extracellular] + pmet_HMR_0271_REV [cytosol] => (13Z)-octadecenoyl-CoA [cytosol] + AMP [cytosol] + PPi [cytosol] | several | - | ACSL4 | -
(reversible) (arm) | (13Z)-octadecenoyl-CoA + AMP + PPi => pmet_HMR_0255_REV | cytosol | - | ACSL4 or ACSL3 or ACSL1 or ACSL5 | -
(reversible) (No1) | 0.00023148 prot_O60488 [extracellular] + pmet_HMR_0255_REV [cytosol] => (13Z)-octadecenoic acid [cytosol] + ATP [cytosol] + CoA [cytosol] | several | - | ACSL4 | -
(reversible) (No2) | 0.00023148 prot_O95573 [extracellular] + pmet_HMR_0255_REV [cytosol] => (13Z)-octadecenoic acid [cytosol] + ATP [cytosol] + CoA [cytosol] | several | - | ACSL3 | -
(reversible) (No3) | 0.00023148 prot_P33121 [extracellular] + pmet_HMR_0255_REV [cytosol] => (13Z)-octadecenoic acid [cytosol] + ATP [cytosol] + CoA [cytosol] | several | - | ACSL1 | -
(reversible) (No4) | 0.00023148 prot_Q9ULC5 [extracellular] + pmet_HMR_0255_REV [cytosol] => (13Z)-octadecenoic acid [cytosol] + ATP [cytosol] + CoA [cytosol] | several | - | ACSL5 | -
(reversible) (No2) | 0.0095785 prot_O95573 [extracellular] + pmet_HMR_0271_REV [cytosol] => (13Z)-octadecenoyl-CoA [cytosol] + AMP [cytosol] + PPi [cytosol] | several | - | ACSL3 | -
(reversible) (No3) | 0.0095785 prot_P33121 [extracellular] + pmet_HMR_0271_REV [cytosol] => (13Z)-octadecenoyl-CoA [cytosol] + AMP [cytosol] + PPi [cytosol] | several | - | ACSL1 | -
(reversible) (No4) | 0.0095785 prot_Q9ULC5 [extracellular] + pmet_HMR_0271_REV [cytosol] => (13Z)-octadecenoyl-CoA [cytosol] + AMP [cytosol] + PPi [cytosol] | several | - | ACSL5 | -
(No2) | 0.00023148 prot_O95573 [extracellular] + pmet_HMR_0271 [cytosol] => (7Z)-octadecenoic acid [cytosol] + ATP [cytosol] + CoA [cytosol] | several | - | ACSL3 | -
(No3) | 0.00023148 prot_P33121 [extracellular] + pmet_HMR_0271 [cytosol] => (7Z)-octadecenoic acid [cytosol] + ATP [cytosol] + CoA [cytosol] | several | - | ACSL1 | -
(No4) | 0.00023148 prot_Q9ULC5 [extracellular] + pmet_HMR_0271 [cytosol] => (7Z)-octadecenoic acid [cytosol] + ATP [cytosol] + CoA [cytosol] | several | - | ACSL5 | -
(No2) | 0.0095785 prot_O95573 [extracellular] + pmet_HMR_0255 [cytosol] => (13Z)-octadecenoyl-CoA [cytosol] + AMP [cytosol] + PPi [cytosol] | several | - | ACSL3 | -
(No3) | 0.0095785 prot_P33121 [extracellular] + pmet_HMR_0255 [cytosol] => (13Z)-octadecenoyl-CoA [cytosol] + AMP [cytosol] + PPi [cytosol] | several | - | ACSL1 | -
(No4) | 0.0095785 prot_Q9ULC5 [extracellular] + pmet_HMR_0255 [cytosol] => (13Z)-octadecenoyl-CoA [cytosol] + AMP [cytosol] + PPi [cytosol] | several | - | ACSL5 | -
(arm) | AMP + cis-vaccenoyl-CoA + PPi => pmet_HMR_0259 | cytosol | - | ACSL4 or ACSL3 or ACSL1 or ACSL5 | -
(No1) | 0.00023148 prot_O60488 [extracellular] + pmet_HMR_0259 [cytosol] => ATP [cytosol] + cis-vaccenic acid [cytosol] + CoA [cytosol] | several | - | ACSL4 | -
(reversible) (arm) | ATP + cis-vaccenic acid + CoA => pmet_HMR_0259_REV | cytosol | - | ACSL4 or ACSL3 or ACSL1 or ACSL5 | -
(reversible) (No1) | 0.0095785 prot_O60488 [extracellular] + pmet_HMR_0259_REV [cytosol] => AMP [cytosol] + cis-vaccenoyl-CoA [cytosol] + PPi [cytosol] | several | - | ACSL4 | -
(reversible) (No2) | 0.0095785 prot_O95573 [extracellular] + pmet_HMR_0259_REV [cytosol] => AMP [cytosol] + cis-vaccenoyl-CoA [cytosol] + PPi [cytosol] | several | - | ACSL3 | -
(reversible) (No3) | 0.0095785 prot_P33121 [extracellular] + pmet_HMR_0259_REV [cytosol] => AMP [cytosol] + cis-vaccenoyl-CoA [cytosol] + PPi [cytosol] | several | - | ACSL1 | -
(reversible) (No4) | 0.0095785 prot_Q9ULC5 [extracellular] + pmet_HMR_0259_REV [cytosol] => AMP [cytosol] + cis-vaccenoyl-CoA [cytosol] + PPi [cytosol] | several | - | ACSL5 | -
(No2) | 0.00023148 prot_O95573 [extracellular] + pmet_HMR_0259 [cytosol] => ATP [cytosol] + cis-vaccenic acid [cytosol] + CoA [cytosol] | several | - | ACSL3 | -
(No3) | 0.00023148 prot_P33121 [extracellular] + pmet_HMR_0259 [cytosol] => ATP [cytosol] + cis-vaccenic acid [cytosol] + CoA [cytosol] | several | - | ACSL1 | -
(No4) | 0.00023148 prot_Q9ULC5 [extracellular] + pmet_HMR_0259 [cytosol] => ATP [cytosol] + cis-vaccenic acid [cytosol] + CoA [cytosol] | several | - | ACSL5 | -
(arm) | (9E)-octadecenoyl-CoA + AMP + PPi => pmet_HMR_0267 | cytosol | - | ACSL4 or ACSL3 or ACSL1 or ACSL5 | -
(No1) | 0.00023148 prot_O60488 [extracellular] + pmet_HMR_0267 [cytosol] => ATP [cytosol] + CoA [cytosol] + elaidate [cytosol] | several | - | ACSL4 | -
(reversible) (arm) | ATP + CoA + elaidate => pmet_HMR_0267_REV | cytosol | - | ACSL4 or ACSL3 or ACSL1 or ACSL5 | -
(reversible) (No1) | 0.0095785 prot_O60488 [extracellular] + pmet_HMR_0267_REV [cytosol] => (9E)-octadecenoyl-CoA [cytosol] + AMP [cytosol] + PPi [cytosol] | several | - | ACSL4 | -
(reversible) (No2) | 0.0095785 prot_O95573 [extracellular] + pmet_HMR_0267_REV [cytosol] => (9E)-octadecenoyl-CoA [cytosol] + AMP [cytosol] + PPi [cytosol] | several | - | ACSL3 | -
(reversible) (No3) | 0.0095785 prot_P33121 [extracellular] + pmet_HMR_0267_REV [cytosol] => (9E)-octadecenoyl-CoA [cytosol] + AMP [cytosol] + PPi [cytosol] | several | - | ACSL1 | -
(reversible) (No4) | 0.0095785 prot_Q9ULC5 [extracellular] + pmet_HMR_0267_REV [cytosol] => (9E)-octadecenoyl-CoA [cytosol] + AMP [cytosol] + PPi [cytosol] | several | - | ACSL5 | -
(No2) | 0.00023148 prot_O95573 [extracellular] + pmet_HMR_0267 [cytosol] => ATP [cytosol] + CoA [cytosol] + elaidate [cytosol] | several | - | ACSL3 | -
(No3) | 0.00023148 prot_P33121 [extracellular] + pmet_HMR_0267 [cytosol] => ATP [cytosol] + CoA [cytosol] + elaidate [cytosol] | several | - | ACSL1 | -
(No4) | 0.00023148 prot_Q9ULC5 [extracellular] + pmet_HMR_0267 [cytosol] => ATP [cytosol] + CoA [cytosol] + elaidate [cytosol] | several | - | ACSL5 | -
(arm) | (6Z,9Z)-octadecadienoic acid + ATP + CoA => pmet_HMR_0275 | cytosol | - | ACSL4 or ACSL3 or ACSL1 or ACSL5 | -